One subsystem of The Consensus Genome-Scale Metabolic Model of Yeast (hongzhonglu/digital_cell_course), a genome-scale metabolic model of Saccharomyces cerevisiae S288C: 16 reactions and 10 genes.

1. D-arabinose 1-dehydrogenase (NAD), EC 1.1.1.116
   D-arabinose + NAD -> D-arabinono-1,4-lactone + H+ + NADH  (cytoplasm)
   Genes: ARA2
   Evidence: PMID 17097644

2. D-arabinono-1,4-lactone oxidase, EC 1.1.3.37
   D-arabinono-1,4-lactone + oxygen -> dehydro-D-arabinono-1,4-lactone + H+ + hydrogen peroxide  (cytoplasm)
   Genes: ALO1
   Evidence: PMID 10508108
   Note: model.S(601,283) curated (PR #222) | rxnDirection curated (PR #227)

3. S-formylglutathione hydralase, EC 3.1.2.12
   H2O + S-formylglutathione -> formate + glutathione + H+  (cytoplasm)
   Genes: YJL068C
   Note: rxnDirection curated (PR #227)

4. 2-Deoxy-D-glucose 6-phosphate phosphohydrolase, EC 3.1.3.68
   H2O + 2-deoxy-D-glucose 6-phosphate <-> phosphate + 2-deoxy-D-glucose  (cytoplasm)
   Genes: DOG2 or DOG1
   Note: added after new annotation (PR #142)

5. 4-nitrophenyl phosphate phosphohydrolase, EC 3.1.3.41
   H2O + 4-nitrophenyl phosphate <-> H+ + phosphate + 4-nitrophenol  (cytoplasm)
   Genes: PHO13
   Note: added after new annotation (PR #142)

6. Probable amidase (EC 3.5.1.4)
   ammonium + Acrylic acid <-> H2O + Acrylamide  (cytoplasm)
   Genes: AMD2
   Note: added after new annotation (PR #142)

7. Fatty aldehyde dehydrogenase HFD1 (EC 1.2.1.3)
   H2O + NAD + trans-3-Chloroallyl aldehyde <-> 2 H+ + NADH + trans-3-Chloroacrylic acid  (cytoplasm)
   Genes: HFD1
   Note: added after new annotation (PR #142) | model.S(942,3664) curated (PR #222) | model.S(947,3664) curated (PR #222)

8. Fatty aldehyde dehydrogenase HFD1 (EC 1.2.1.3)
   H2O + NAD + cis-3-Chloroallyl aldehyde <-> 2 H+ + NADH + cis-3-Chloroacrylic acid  (cytoplasm)
   Genes: HFD1
   Note: added after new annotation (PR #142) | model.S(942,3665) curated (PR #222) | model.S(947,3665) curated (PR #222)

9. Chloroacetaldehyde:NAD+ oxidoreductase, EC 1.2.1.3
   H2O + NAD + Chloroacetaldehyde <-> 2 H+ + NADH + Chloroacetic acid  (cytoplasm)
   Genes: HFD1
   Note: added after new annotation (PR #142) | model.S(601,3666) curated (PR #222)

10. Aldehyde:NAD+ oxidoreductase, EC 1.2.1.3
   H2O + NAD + Perillyl aldehyde <-> 2 H+ + NADH + Perillic acid  (cytoplasm)
   Genes: HFD1
   Note: added after new annotation (PR #142) | model.S(601,3667) curated (PR #222)

11. beta-glucosidase (methyl-alpha-D-glucoside), EC 3.2.1.21
   H2O + methyl alpha-D-glucopyranoside <-> D-glucose + methanol  (cytoplasm)
   Note: added after the Biolog update (PR #149); seed:rxn09978;methyl alpha-D-glucopyranoside_C Source | MetaNetX ID curated (PR #220)

12. arabinose reductase (D-arabinose)
   D-arabinose + H+ + NADPH -> NADP(+) + D-arabinitol  (cytoplasm)
   Note: added after the Biolog update (PR #149); D-arabinose_C Source

13. D-arabinose 1-dehydrogenase (NADP), EC 1.1.1.117
   D-arabinose + NADP(+) -> D-arabinono-1,4-lactone + H+ + NADPH  (cytoplasm)
   Genes: ARA1

14. Carboxylic ester hydrolases, EC 3.1.1.-, 3.1.1.2
   acetate + H+ + Hydroquinone -> H2O + 4-hydroxyphenyl acetate  (cytoplasm)
   Note: metabolites observed in metabolomics data (PR #156)

15. 3-oxopropanoate carboxy-lyase, EC 4.1.1.-, 4.2.1.155
   H+ + 3-oxopropanoate -> acetaldehyde + carbon dioxide  (cytoplasm)
   Note: metabolites observed in metabolomics data (PR #156)

16. D-ribulokinase, EC 2.7.1.47
   ATP + D-ribulose <-> ADP + D-ribulose 5-phosphate + H+  (cytoplasm)
   Genes: YDR109C
   Note: New rxns from databases curation (PR #304)

Genes: ALO1, ARA2, ARA1, YJL068C, DOG2, DOG1, PHO13, AMD2, HFD1, YDR109C

Subsystem: Alternate carbon metabolism